Lysine biosynthesis in Lactobacillus crispatus
Subsystem of Lactobacillus crispatus strain UMNLC5 (Tjmoutinho/Lactobacillus), a genome-scale metabolic model of Lactobacillus crispatus. It holds 7 reactions and 4 genes.
The model file names no subsystems; reactions are grouped by the subsystem or pathway that their identifiers have in BiGG, VMH, KEGG or MetaCyc, so a group may be only a fragment of its pathway.

1. N6-Acetyl-LL-2,6-diaminoheptanedioate amidohydrolase (rxn01972_c), EC 3.5.1.47
   H2O + N-acetyl-LL-2,6-diaminopimelate <-> Acetate + LL-2,6-Diaminopimelate  (cytosol)
   Genes: 47770__SBML_DOTISBML_DOT__peg_._1317

2. LL-2,6-Diaminoheptanedioate 2-epimerase (rxn01974_c), EC 5.1.1.7
   LL-2,6-Diaminopimelate <-> meso-2,6-Diaminopimelate  (cytosol)
   Genes: 47770__SBML_DOTISBML_DOT__peg_._1321

3. meso-2,6-diaminoheptanedioate carboxy-lyase (L-lysine-forming) (rxn00313_c), EC 4.1.1.20
   H+ + meso-2,6-Diaminopimelate -> CO2 + L-Lysine  (cytosol)
   Genes: 47770__SBML_DOTISBML_DOT__peg_._1319

4. UDP-N-acetylmuramoyl-L-alanyl-D-glutamate:(L)-meso-2,6-diaminoheptanedioate gamma-ligase (ADP-forming) (rxn02011_c), EC 6.3.2.13
   ATP + meso-2,6-Diaminopimelate + UDP-N-acetylmuramoyl-L-alanyl-D-glutamate -> ADP + Phosphate + H+ + UDP-N-acetylmuramoyl-L-alanyl-D-gamma-glutamyl-meso-2-6-diaminopimelate  (cytosol)

5. UDP-N-acetylmuramoyl-L-alanyl-D-glutamyl-meso-2,6-diaminoheptanedioate:D-alanyl-D-alanine ligase(ADP-forming) (rxn03164_c), EC 6.3.2.10, 6.3.2.15
   ATP + Ala-Ala + UDP-N-acetylmuramoyl-L-alanyl-D-gamma-glutamyl-meso-2-6-diaminopimelate -> ADP + Phosphate + H+ + UDP-N-acetylmuramoyl-L-alanyl-D-glutamyl-6-carboxy-L-lysyl-D-alanyl- D-alanine  (cytosol)

6. rxn03012 (rxn03012_c), EC 3.5.99.-
   L-2-Amino-6-oxopimelate -> H2O + H+ + tetrahydrodipicolinate  (cytosol)

7. Acetyl-CoA:L-2,3,4,5-tetrahydrodipicolinate N2-acetyltransferase (rxn03030_c), EC 2.3.1.89
   H2O + Acetyl-CoA + tetrahydrodipicolinate <-> CoA + L-2-Acetamido-6-oxopimelate  (cytosol)
   Genes: 47770__SBML_DOTISBML_DOT__peg_._1318